One subsystem of AGORA2 Salmonella enterica subsp enterica serovar Newport str JS09102, a genome-scale metabolic model of Salmonella enterica subsp enterica serovar Newport str JS09102, version 2.01: 13 reactions and 12 genes.

- ATP + pantetheine <=> ADP + H+ + Pantetheine 4-phosphate in the cytosol. ATP:Pantothenate 4-Phosphotransferase (EC 2.7.1.33), encoded by 1275976.3.5128_7.peg.
- ATP + H+ + Pantetheine 4-phosphate => Dephospho-CoA + Diphosphate in the cytosol. Phosphopantetheine Adenylyltransferase (Ec 2.7.7.3), encoded by 1275976.3.2818_15.peg.
- ATP + Dephospho-CoA => ADP + CoA + H+ in the cytosol. Dephospho Coenzyme A Kinase (EC 2.7.1.24), encoded by 1275976.3.2941_12.peg.
- 2-Dehydropantoate <=> 3-methyl-2-oxobutanoate + formaldehyde in the cytosol. 2 dehydropantoate formaldehyde lyase 3 methyl 2 oxobutanoate forming, encoded by G209_RS49910.
- 3-methyl-2-oxobutanoate + H2O + 5,10-Methylenetetrahydrofolate => 2-Dehydropantoate + 5,6,7,8-Tetrahydrofolate in the cytosol. 3-methyl-2-oxobutanoate hydroxymethyltransferase (EC 2.1.2.11), encoded by 1275976.3.2990.peg.
- 2-Dehydropantoate + H+ + NADPH => NADP+ + (R)-Pantoate in the cytosol. 2-dehydropantoate 2-reductase (EC 1.1.1.169), encoded by 1275976.3.3218.peg or 1275976.3.3304.peg.
- beta-alanine + ATP + (R)-Pantoate => AMP + H+ + (R)-Pantothenate + Diphosphate in the cytosol. pantothenate synthase (EC 6.3.2.1), encoded by 1275976.3.2989.peg.
- ATP + (R)-Pantothenate => D-4-Phosphopantothenate + ADP + H+ in the cytosol. Pantothenate Kinase (EC 2.7.1.33), encoded by 1275976.3.5128_7.peg.
- D-4-Phosphopantothenate + ATP + L-cysteine => N-((R)-4-Phosphopantothenoyl)-L-cysteine + AMP + H+ + Diphosphate in the cytosol. Phosphopantothenate-Cysteine Ligase (EC 6.3.2.-, 6.3.2.5), encoded by G209_RS39635.
- N-((R)-4-Phosphopantothenoyl)-L-cysteine + H+ => CO2 + Pantetheine 4-phosphate in the cytosol. Phosphopantothenoylcysteine Decarboxylase (EC 4.1.1.36), encoded by 1275976.3.2823.peg.
- D-4-Phosphopantothenate + CTP + L-cysteine => N-((R)-4-Phosphopantothenoyl)-L-cysteine + CMP + H+ + Diphosphate in the cytosol. (R)-4-Phosphopantothenate:L-Cysteine Ligase Ec:6.3.2.5, encoded by 1275976.3.2823.peg.
- apoprotein + CoA => acyl carrier protein + H+ + adenosine 3,5-bismonophosphate(4-) in the cytosol. acyl-carrier protein synthase (EC 2.7.8.7), encoded by G209_RS41480.
- acyl carrier protein + H2O => apoprotein + H+ + Pantetheine 4-phosphate in the cytosol. [acyl-carrier-protein] phosphodiesterase (EC 3.1.4.14), encoded by G209_RS41715.

Subsystem: CoA synthesis